1163743.3 (emmamglass/PATHGENN): genome-scale metabolic model of Helicobacter pylori HUP-B14
File 1163743.3.sbml in the GitHub repository emmamglass/PATHGENN.

The model has 777 reactions, 874 metabolites and 454 genes. Metabolites by compartment: cytosol 821, extracellular 53.
The model file names no subsystems; reactions are grouped by the subsystem or pathway that their identifiers have in BiGG, VMH, KEGG or MetaCyc, so a group may be only a fragment of its pathway.

Subsystems (reactions, genes):
- Reactions with no subsystem: 78, 59
- Purine metabolism: 54, 38
- Exchange and demand reactions: 54, 0
- Transport: 46, 0
- Pyrimidine metabolism: 42, 32
- Fatty acid biosynthesis: 38, 10
- Lipopolysaccharide biosynthesis: 19, 18
- Arginine and proline metabolism: 18, 14
- Cysteine and methionine metabolism: 18, 23
- Ubiquinone and other terpenoid-quinone biosynthesis: 18, 12
- Phenylalanine, tyrosine and tryptophan biosynthesis: 18, 20
- Glycine, serine and threonine metabolism: 17, 17
- Glycolysis / Gluconeogenesis: 16, 21
- Amino sugar and nucleotide sugar metabolism: 16, 12
- Folate biosynthesis: 16, 14
- Glycerophospholipid metabolism: 15, 10
- Porphyrin and chlorophyll metabolism: 14, 15
- Alanine, aspartate and glutamate metabolism: 14, 14
- Pentose phosphate pathway: 14, 15
- Lysine biosynthesis: 10, 11
- Pantothenate and CoA biosynthesis: 10, 7
- Terpenoid backbone biosynthesis: 10, 9
- Nicotinate and nicotinamide metabolism: 10, 10
- Thiamine metabolism: 10, 10
- Glutathione metabolism: 9, 5
- Valine, leucine and isoleucine degradation: 8, 3
- Riboflavin metabolism: 8, 6
- Fructose and mannose metabolism: 7, 8
- Citrate cycle (TCA cycle): 7, 8
- Valine, leucine and isoleucine biosynthesis: 7, 1
- Selenocompound metabolism: 6, 13
- Glyoxylate and dicarboxylate metabolism: 6, 12
- Pyruvate metabolism: 6, 8
- Propanoate metabolism: 6, 11
- Biotin metabolism: 6, 5
- Peptidoglycan biosynthesis: 6, 8
- Phenylalanine metabolism: 6, 6
- Vitamin B6 metabolism: 5, 5
- Methane metabolism: 5, 5
- Glycerolipid metabolism: 4, 3
- Aminobenzoate degradation: 4, 4
- Drug metabolism - other enzymes: 4, 4
- Nitrogen metabolism: 4, 6
- One carbon pool by folate: 4, 4
- D-Glutamine and D-glutamate metabolism: 3, 3
- Sulfur metabolism: 3, 3
- Taurine and hypotaurine metabolism: 3, 5
- Nitrotoluene degradation: 3, 2
- Drug metabolism - cytochrome P450: 3, 1
- Ether lipid metabolism: 3, 2
- Monoterpenoid biosynthesis: 3, 1
- Starch and sucrose metabolism: 2, 2
- Aminoacyl-tRNA biosynthesis: 2, 3
- molybdenum cofactor biosynthesis: 2, 4
- Chloroalkane and chloroalkene degradation: 2, 2
- Tryptophan metabolism: 2, 3
- D-Alanine metabolism: 2, 2
- Streptomycin biosynthesis: 2, 2
- Cyanoamino acid metabolism: 2, 2
- beta-Alanine metabolism: 2, 3
- Carbon fixation in photosynthetic organisms: 2, 2
- Naphthalene degradation: 2, 1
- Fatty Acid Degradation: 2, 2
- Phenylpropanoid biosynthesis: 2, 1
- archaetidylserine and archaetidylethanolamine biosynthesis: 2, 0
- beta-alanine biosynthesis II: 1, 2
- Synthesis and degradation of ketone bodies: 1, 3
- Kdo transfer to lipid IVA III (Chlamydia): 1, 3
- Inositol phosphate metabolism: 1, 1
- Benzoate degradation: 1, 1
- Xylene degradation: 1, 1
- cyanate degradation: 1, 3
- Biosynthesis of ansamycins: 1, 1
- Metabolism of xenobiotics by cytochrome P450: 1, 1
- Tyrosine metabolism: 1, 1
- Retinol metabolism: 1, 1
- superpathway of (Kdo)2-lipid A biosynthesis: 1, 1
- S-methyl-5'-thioadenosine degradation III: 1, 1
- Biosynthesis of unsaturated fatty acids: 1, 2
- Glycosphingolipid biosynthesis - ganglio series: 1, 1
- Sphingolipid metabolism: 1, 1
- Steroid hormone biosynthesis: 1, 1
- Carotenoid biosynthesis: 1, 1
- base-degraded thiamine salvage: 1, 1
- Galactose metabolism: 1, 1
- Styrene degradation: 1, 1
- Limonene and pinene degradation: 1, 1
- superpathway of seleno-compound metabolism: 1, 1
- enterobacterial common antigen biosynthesis: 1, 1
- Fatty acid elongation: 1, 1
- benzoyl-CoA degradation I (aerobic): 1, 1
- Pentose and glucuronate interconversions: 1, 1
- iron reduction and absorption: 1, 0
- nitrate reduction I (denitrification): 1, 0
- L-methionine biosynthesis IV (archaea): 1, 0
- nitrogen fixation II (flavodoxin): 1, 0
- nitrogen fixation I (ferredoxin): 1, 0
- nitrite-dependent anaerobic methane oxidation: 1, 0
- L-lysine biosynthesis I: 1, 0
- oxalate degradation I: 1, 0

Biomass reaction Biomass Reaction: 0.4 Protein biosynthesis + 0.15 RNA transcription + 0.05 DNA replication + 0.05 Lipid + 0.2 Cofactor Pool + 20 H2O + 20 ATP => Biomass + 20 ADP + 20 Phosphate